A KEGG organism pathway
Organism: rtea
Projected from a reference pathway through KEGG orthologs, so not all of it need apply to this organism.

Reaction sequence 1 (genes listed for only part of it)
Step 1: L-Leucine <=> 4-Methyl-2-oxopentanoate. L-Leucine + 2-Oxoglutarate <=> 4-Methyl-2-oxopentanoate + L-Glutamate (R01090, EC 2.6.1.42). Catalysed by branched-chain amino acid aminotransferase: HK414_01025.
Step 2: 4-Methyl-2-oxopentanoate + Enzyme N6-(lipoyl)lysine => [Dihydrolipoyllysine-residue (2-methylpropanoyl)transferase] S-(3-methylbutanoyl)dihydrolipoyllysine. Reaction R07601 then R07602. No gene is listed for this step.
Step 3: [Dihydrolipoyllysine-residue (2-methylpropanoyl)transferase] S-(3-methylbutanoyl)dihydrolipoyllysine => 3-Methylbutanoyl-CoA + Enzyme N6-(dihydrolipoyl)lysine. Reaction R04097. No gene is listed for this step.
Step 4: Enzyme N6-(dihydrolipoyl)lysine => Enzyme N6-(lipoyl)lysine. Reaction R07618. No gene is listed for this step.
Step 5: From the product of step 3: 3-Methylbutanoyl-CoA => 3-Methylcrotonyl-CoA. 3-Methylbutanoyl-CoA + FAD <=> 3-Methylcrotonyl-CoA + FADH2 (R04095, EC 1.3.8.7). Catalysed by acyl-CoA dehydrogenase: HK414_07985, HK414_21540, HK414_22290.
Step 6: 3-Methylcrotonyl-CoA => 3-Methylglutaconyl-CoA. Reaction R04138. No gene is listed for this step.
Step 7: 3-Methylglutaconyl-CoA <=> (S)-3-Hydroxy-3-methylglutaryl-CoA. (S)-3-Hydroxy-3-methylglutaryl-CoA <=> 3-Methylglutaconyl-CoA + H2O (R02085, EC 4.2.1.18). Catalysed by methylglutaconyl-CoA hydratase: HK414_23615.
Step 8: (S)-3-Hydroxy-3-methylglutaryl-CoA => Acetoacetate. (S)-3-Hydroxy-3-methylglutaryl-CoA <=> Acetyl-CoA + Acetoacetate (R01360, EC 4.1.3.4). Catalysed by hydroxymethylglutaryl-CoA lyase: HK414_07740, HK414_21935, HK414_23595.

Further reactions
* (S)-2-Methylbutanoyl-CoA => 2-Methylbut-2-enoyl-CoA. (S)-2-Methylbutanoyl-CoA + Acceptor <=> 2-Methylbut-2-enoyl-CoA + Reduced acceptor (R03172, EC 1.3.8.7). Catalysed by acyl-CoA dehydrogenase: HK414_07985, HK414_21540, HK414_22290.
* 2-Methylbut-2-enoyl-CoA => (2S,3S)-3-Hydroxy-2-methylbutanoyl-CoA. (2S,3S)-3-Hydroxy-2-methylbutanoyl-CoA <=> 2-Methylbut-2-enoyl-CoA + H2O (R04204, EC 4.2.1.17). Catalysed by enoyl-CoA hydratase: HK414_03685; 3-hydroxyacyl-CoA dehydrogenase / enoyl-CoA hydratase / 3-hydroxybutyryl-CoA epimerase: HK414_22340.
* (2S,3S)-3-Hydroxy-2-methylbutanoyl-CoA <=> 2-Methylacetoacetyl-CoA. (2S,3S)-3-Hydroxy-2-methylbutanoyl-CoA + NAD+ <=> 2-Methylacetoacetyl-CoA + NADH + H+ (R04203, EC 1.1.1.35). Catalysed by 3-hydroxyacyl-CoA dehydrogenase / enoyl-CoA hydratase / 3-hydroxybutyryl-CoA epimerase: HK414_22340.
* Acetyl-CoA <=> Acetoacetyl-CoA. 2 Acetyl-CoA <=> CoA + Acetoacetyl-CoA (R00238, EC 2.3.1.9). Catalysed by acetyl-CoA C-acetyltransferase: HK414_22395.
* 2-Methylpropanoyl-CoA => 2-Methylprop-2-enoyl-CoA. 2-Methylpropanoyl-CoA + Acceptor <=> 2-Methylprop-2-enoyl-CoA + Reduced acceptor (R02661, EC 1.3.8.7). Catalysed by acyl-CoA dehydrogenase: HK414_07985, HK414_21540, HK414_22290.
* 2-Methylprop-2-enoyl-CoA => (S)-3-Hydroxyisobutyryl-CoA. 2-Methylprop-2-enoyl-CoA + H2O <=> (S)-3-Hydroxyisobutyryl-CoA (R04224, EC 4.2.1.17). Catalysed by enoyl-CoA hydratase: HK414_03685; 3-hydroxyacyl-CoA dehydrogenase / enoyl-CoA hydratase / 3-hydroxybutyryl-CoA epimerase: HK414_22340.
* 3-Methylcrotonyl-CoA <=> 3-Hydroxyisovaleryl-CoA. 3-Hydroxyisovaleryl-CoA <=> 3-Methylcrotonyl-CoA + H2O (R04137, EC 4.2.1.17). Catalysed by enoyl-CoA hydratase: HK414_03685; 3-hydroxyacyl-CoA dehydrogenase / enoyl-CoA hydratase / 3-hydroxybutyryl-CoA epimerase: HK414_22340.
* L-Valine <=> 3-Methyl-2-oxobutanoic acid. L-Valine + 2-Oxoglutarate <=> 3-Methyl-2-oxobutanoic acid + L-Glutamate (R01214, EC 2.6.1.42). Catalysed by branched-chain amino acid aminotransferase: HK414_01025.
* L-Isoleucine <=> (S)-3-Methyl-2-oxopentanoic acid. L-Isoleucine + 2-Oxoglutarate <=> (S)-3-Methyl-2-oxopentanoic acid + L-Glutamate (R02199, EC 2.6.1.42). Catalysed by branched-chain amino acid aminotransferase: HK414_01025.

This pathway is Valine, leucine and isoleucine degradation - rtea.
KEGG pathway rtea00280
Class: Metabolism > Amino acid metabolism
